Automatically generated from KEGG database (eljungqvist/eciGEL): Methane metabolism
Organism: an organism or community that the file does not name
13 reactions and 12 genes.

reaction | equation | compartment | EC | gene rule | PMID
methanol:NAD+ oxidoreductase | NAD+ + Methanol <=> NADH + Formaldehyde + H+ | cytosol | 1.1.1.244 | IB49_13915 | -
Coenzyme B:coenzyme M:methanophenazine oxidoreductase | Coenzyme M 7-mercaptoheptanoylthreonine-phosphate heterodisulfide + Dihydromethanophenazine => Coenzyme M + Coenzyme B + Methanophenazine | cytosol | 1.8.98.1 | IB49_09540 | -
D-arabino-hex-3-ulose-6-phosphate isomerase | D-arabino-Hex-3-ulose 6-phosphate <=> D-Fructose 6-phosphate | cytosol | 5.3.1.27 | IB49_02240 or IB49_02235 or IB49_01650 | -
ATP:D-fructose-6-phosphate 1-phosphotransferase | ATP + D-Fructose 6-phosphate => ADP + H+ + D-Fructose 1,6-bisphosphate | cytosol | 2.7.1.11 | IB49_05585 | -
(R)-2-phospho-3-sulfolactate phosphohydrolase | H2O + (2R)-O-Phospho-3-sulfolactate => Orthophosphate + (2R)-3-Sulfolactate | cytosol | 3.1.3.71 | IB49_15440 | -
(-)-threo-iso(homo)2-citrate:NAD+ oxidoreductase (decarboxylating) | NAD+ + (-)-threo-Iso(homo)2-citrate <=> NADH + CO2 + 2-Oxopimelate | cytosol | 1.1.1.- | IB49_05165 | -
acetyl-CoA:2-oxopimelate C-acetyltransferase (thioester-hydrolysing, carboxymethyl forming) | H2O + Acetyl-CoA + 2-Oxopimelate => CoA + H+ + (R)-(Homo)3-citrate | cytosol | 2.3.3.- | IB49_05170 | -
(-)-threo-iso(homo)3-citrate:NAD+ oxidoreductase (decarboxylating) | NAD+ + (-)-threo-Iso(homo)3-citrate <=> NADH + CO2 + 2-Oxosuberate | cytosol | 1.1.1.- | IB49_05165 | -
acetyl-CoA:2-oxoadipate C-acetyltransferase (thioester-hydrolysing, carboxymethyl forming) | H2O + Acetyl-CoA + 2-Oxoadipate => CoA + H+ + (R)-(Homo)2-citrate | cytosol | 2.3.3.- | IB49_05170 | -
5,10-methylenetetrahydromethanopterin:glycine hydroxymethyltransferase | L-Serine + 5,6,7,8-Tetrahydromethanopterin <=> H2O + Glycine + 5,10-Methylenetetrahydromethanopterin | cytosol | 2.1.2.1 | IB49_09390 | -
formate:coenzyme-F420 oxidoreductase | Formate + Coenzyme F420 <=> CO2 + Reduced coenzyme F420 | cytosol | 1.17.98.3 | IB49_12905 | -
L-alanine:(5-formylfuran-3-yl)methyl-phosphate aminotransferase | L-Alanine + (5-Formylfuran-3-yl)methyl phosphate <=> Pyruvate + [5-(Aminomethyl)furan-3-yl]methyl phosphate | cytosol | 2.6.1.108 | IB49_06635 | -
coenzyme B,coenzyme M,ferredoxin:formate oxidoreductase | 2 Formate + 2 Oxidized ferredoxin + Coenzyme M 7-mercaptoheptanoylthreonine-phosphate heterodisulfide => 2 CO2 + 2 Reduced ferredoxin + Coenzyme M + Coenzyme B | cytosol | 1.8.98.6 | IB49_12905 | -

Genes: IB49_13915, IB49_05585, IB49_09540, IB49_02240, IB49_02235, IB49_01650, IB49_15440, IB49_05165, IB49_05170, IB49_09390, IB49_12905, IB49_06635